Lreu_draft_3 (Lactobacillus_reuteri_MM41A_GEM): genome-scale metabolic model of Limosilactobacillus reuteri

The model has 1096 reactions, 964 metabolites and 1011 genes. Metabolites by compartment: cytosol 798, extracellular space 105, default 61.
The model file names no subsystems; reactions are grouped by the subsystem or pathway that their identifiers have in BiGG, VMH, KEGG or MetaCyc, so a group may be only a fragment of its pathway.

Subsystems (reactions, genes):
- Reactions with no subsystem: 125, 146
- Transport: 119, 221
- Cofactor and Prosthetic Group Biosynthesis: 106, 110
- Exchange and demand reactions: 105, 0
- Nucleotide Salvage Pathway: 89, 73
- Cell Envelope Biosynthesis: 87, 38
- Alternate Carbon Metabolism: 58, 100
- Transport, extracellular: 40, 23
- Membrane Lipid Metabolism: 25, 25
- Glycerophospholipid metabolism: 25, 11
- Purine and Pyrimidine Biosynthesis: 25, 38
- Amino Acid Metabolism: 21, 19
- tRNA charging: 20, 24
- Methionine Metabolism: 17, 21
- Arginine and proline metabolism: 16, 24
- Tyrosine, Tryptophan, and Phenylalanine Metabolism: 16, 24
- Threonine and Lysine Metabolism: 15, 25
- Glycolysis / Gluconeogenesis: 15, 51
- Folate Metabolism: 11, 15
- Pentose phosphate pathway: 8, 15
- Oxidative Phosphorylation: 8, 15
- Alanine and Aspartate Metabolism: 7, 11
- Sterol Biosynthesis: 7, 5
- Citric Acid Cycle: 6, 12
- Glycine and Serine Metabolism: 6, 12
- Peptidoglycan Metabolism: 6, 4
- Pyruvate metabolism: 5, 20
- Nitrogen metabolism: 5, 9
- Carbohydrates and related molecules: 4, 3
- Cysteine Metabolism: 4, 8
- Membrane bioenergetics: 4, 9
- Purine metabolism: 4, 7
- Anaplerotic Reactions: 4, 6
- Metabolite Repair: 4, 2
- Riboflavin metabolism: 3, 5
- Butanoate metabolism: 3, 1
- Nucleotides and nucleic acids: 3, 6
- Nucleotide Metabolism: 3, 5
- Glycerolipid metabolism: 3, 9
- Methylglyoxal Metabolism: 3, 6
- Fatty Acid Metabolism: 3, 1
- Amino acids and related molecules: 3, 5
- Pyrimidine metabolism: 3, 2
- Valine, leucine and isoleucine degradation: 3, 4
- Porphyrin and chlorophyll metabolism: 3, 4
- Valine, leucine, and isoleucine metabolism: 2, 7
- Carbohydrate Metabolism: 2, 3
- Vitamins and Cofactor Biosynthesis: 2, 2
- Thiamine metabolism: 2, 4
- Coenzymes and prosthetic groups: 2, 3
- Cholesterol metabolism: 2, 3
- Teichoic acid biosynthesis: 2, 2
- Galactose metabolism: 2, 2
- Lipopolysaccharide Biosynthesis / Recycling: 2, 2
- Glutamate metabolism: 2, 4
- Histidine metabolism: 2, 4
- Starch and sucrose metabolism: 2, 7
- Transport of unknown mechanism: 1, 0
- IMP Biosynthesis: 1, 3
- 1 2 Propanediol Catabolism: 1, 2
- Peptidoglycan biosynthesis: 1, 2
- ATP-driven transport: 1, 2
- Biomass and maintenance functions: 1, 0
- Transport, Inner Membrane: 1, 16
- Benzoate degradation: 1, 2
- Folate biosynthesis: 1, 1
- Other function: 1, 1
- Putative Transporters: 1, 1
- Glyoxylate Metabolism: 1, 1
- Transport, Vacuolar: 1, 3
- Nicotinate and nicotinamide metabolism: 1, 2
- Aromatic Compounds Degradation, Nicotinic acid pathway: 1, 1
- Fructose and mannose metabolism: 1, 1
- PEP-dependent transporter: 1, 8
- Selenoamino acid metabolism: 1, 3
- Transport, Outer Membrane Porin: 1, 1
- Tryptophan metabolism: 1, 3
- Cplx Carb: 1, 2
- Polyprenyl Metabolism: 1, 1

Biomass reaction Biomass equation LLA specific: 0.0064 capsular polysaccharide linkage unit, LRE specific + 0.00074 DNA composition lactis specific + 0.00015 Lipoteichoic acid n16 with 0 38 ala and 062 gal + 0.119 Peptidoglycan + 0.004201 Protein for biomass lactis specific v3 + 0.00329 RNA biosynthesis lactis + 39.4 ATP + 0.000138 Cardiolipin lactis specific + 0.0002 Coenzyme A + 9.6e-05 Diglucosyl 1 2 diacylglycerol + 39.4 H2O + 1.3e-05 1-lysyl-phosphatidyl glycerol (LRE specific) + 1.3e-05 Monoglucosyl 1 2 diacylglycerol + 0.002 Nicotinamide adenine dinucleotide + 6.1e-05 Phospatidylglycerol Lactis specific + 1e-05 5,6,7,8-Tetrahydrofolate + 1e-05 Thiamine diphosphate + 0.0002 Undecaprenyl diphosphate => 39.4 ADP + 39.4 H+ + 39.4 Phosphate

Biomass reaction Biomass equation LLA specific: 0.0064 capsular polysaccharide linkage unit, LRE specific + 0.00074 DNA composition lactis specific + 0.00015 Lipoteichoic acid n16 with 0 38 ala and 062 gal + 0.119 Peptidoglycan + 0.004201 Protein for biomass lactis specific v3 + 0.00329 RNA biosynthesis lactis + 0.000138 Cardiolipin lactis specific + 0.0002 Coenzyme A + 9.6e-05 Diglucosyl 1 2 diacylglycerol + H2O + 1.3e-05 1-lysyl-phosphatidyl glycerol (LRE specific) + 1.3e-05 Monoglucosyl 1 2 diacylglycerol + 0.002 Nicotinamide adenine dinucleotide + 6.1e-05 Phospatidylglycerol Lactis specific + 1e-05 5,6,7,8-Tetrahydrofolate + 1e-05 Thiamine diphosphate + 0.0002 Undecaprenyl diphosphate =>